The Consensus Genome-Scale Metabolic Model of Yeast (hongzhonglu/digital_cell_course), a genome-scale metabolic model of Saccharomyces cerevisiae S288C: subsystems with one or two reactions

- H+ + L-alanine + pimeloyl-CoA => 8-amino-7-oxononanoate + carbon dioxide + coenzyme A in the cytoplasm. 8-amino-7-oxononanoate synthase, no gene assigned. PMID 16269718. model.S(601,77) curated (PR #222)
Subsystem: Biotin metabolism

- FADH2 + fumarate <=> FAD + H+ + succinate in the cytoplasm. soluble fumarate reductase (EC 1.3.1.6), encoded by FRD1 [YEL047C]. PMID 22672422. model.S(601,351) curated (PR #222)
Subsystem: Cellular response to anaerobic conditions

- zymosterol [extracellular] <=> zymosterol [cell envelope]. zymosterol transport, encoded by PDR11 [YIL013C] or AUS1 [YOR011W]. PMID 12077145.
Subsystem: Transport [e, ce]

- dihydroxyacetone phosphate => methylglyoxal + phosphate in the cytoplasm. methylglyoxal synthase, no gene assigned.
Subsystem: Propanoate metabolism

- 2 H+ + 2 superoxide => hydrogen peroxide + oxygen in the mitochondrion. superoxide:superoxide oxidoreductase (EC 1.15.1.1), encoded by SOD2 [YHR008C]. added after new annotation (PR #142) | rxnDirection curated (PR #227)
- 2 H+ + 2 superoxide => hydrogen peroxide + oxygen in the cytoplasm. superoxide:superoxide oxidoreductase (EC 1.15.1.1), encoded by SOD1 [YJR104C]. added after new annotation (PR #142) | rxnDirection curated (PR #227)
Subsystem: Superoxide metabolism

- Zn(2+) [mitochondrion] <=> Zn(2+) [vacuole]. Zinc transporter YKE4, encoded by ZRC1 [YMR243C] or COT1 [YOR316C]. added after new annotation (PR #142)
Subsystem: Transport [m, v]

- H2O + 8-oxo-dGTP => diphosphate + H+ + 8-oxo-dGMP in the peroxisome. 8-oxo-dGTP diphosphohydrolase (EC 3.6.1.55), encoded by PCD1 [YLR151C]. added after new annotation (PR #142) | model.S(608,3642) curated (PR #222) | rxnDirection curated (PR #227)
Subsystem: DNA repair

- 2 H2O + NAD + D-Glucuronolactone => 3 H+ + NADH + D-Glucarate in the cytoplasm. D-Glucuronolactone:NAD+ oxidoreductase (EC 1.2.1.3), encoded by HFD1 [YMR110C]. added after new annotation (PR #142) | rxnDirection curated (PR #227)
- H2O + NAD + 4-Trimethylammoniobutanal <=> 2 H+ + NADH + 4-Trimethylammoniobutanoate in the cytoplasm. 4-Trimethylammoniobutanal:NAD+ 1-oxidoreductase; 4-Trimethylammoniobutanal:NAD+ oxidoreductase (EC 1.2.1.3), encoded by HFD1 [YMR110C]. added after new annotation (PR #142) | model.S(601,3658) curated (PR #222)
Subsystem: Ascorbate and aldarate metabolism

- H2O + NAD + 2-trans,6-trans-Farnesal <=> 2 H+ + NADH + Farnesoic acid in the cytoplasm. farnesal:NAD+ oxidoreductase (EC 1.2.1.3), encoded by HFD1 [YMR110C]. added after new annotation (PR #142) | model.S(601,3668) curated (PR #222)
Subsystem: Insect hormone biosynthesis

- H2O + cysteamine S-phosphate => phosphate + cysteamine in the cytoplasm. alkaline phosphatase (EC 3.1.3.-), no gene assigned. added after the Biolog update (PR #149); rhea:37251;cysteamine S-phosphate_P Source
- oxygen + cysteamine => H+ + hypotaurine in the cytoplasm. Cysteamine:oxygen oxidoreductase (EC 1.13.11.19), no gene assigned. added after the Biolog update (PR #149); rhea:14409;cysteamine S-phosphate_P Source
Subsystem: Taurine and hypotaurine metabolism